Sulfur metabolism in Rhodopseudomonas palustris (strain HaA2)
Subsystem of Path2Models BMID000000140703, a genome-scale metabolic model of Rhodopseudomonas palustris (strain HaA2). It holds 13 reactions and 20 genes.
The model assigns no subsystems; reactions are grouped by the KEGG pathway of their KEGG reaction, so a group may be only a fragment of its pathway. Arrows are two-way because the pipeline did not curate directions.

reaction | equation | compartment | EC | gene rule | PMID
MNXR30965_i: O3-acetyl-L-serine:hydrogen-sulfide 2-amino-2-carboxyethyltransferase | acetate + L-cysteine zwitterion <=> O-acetyl-L-serine zwitterion + hydrogen sulfide | intracellular | 2.5.1.47, 2.5.1.49, 2.5.1.65, 4.2.99.8 | RPB_0477 or RPB_2907 or RPB_3087 or MetaCyc_GHF1_484_MONOMER or MetaCyc_GHF1_2945_MONOMER | -
MNXR4808_i: acetyl-CoA:L-serine O-acetyltransferase | CoA + O-acetyl-L-serine zwitterion <=> acetyl-CoA(4-) + L-serine | intracellular | 2.3.1.30 | RPB_2135 or MetaCyc_GHF1_2160_MONOMER | -
MNXR32404_i: O4-succinyl-L-homoserine:hydrogen sulfide S-(3-amino-3-carboxypropyl)transferase | O-succinyl-L-homoserinate(1-) + hydrogen sulfide <=> homocysteine zwitterion + succinate(2-) | intracellular | 2.5.1.-, 2.5.1.48, 4.2.99.9 | RPB_0791 | -
MNXR32737_i: hydrogen-sulfide:NADP+ oxidoreductase | 3 H2O + 3 NADP(+) + hydrogen sulfide <=> 3 H(+) + 3 NADPH + HSO(3)(-) | intracellular | 1.8.1.2, 1.8.2.2 | RPB_1401 or RPB_1753 or MetaCyc_GHF1_1419_MONOMER or MetaCyc_GHF1_1773_MONOMER | -
MNXR4102_i: adenosine 3',5'-bisphosphate,sulfite:oxidized-thioredoxin oxidoreductase (3'-phosphoadenosine-5'-phosphosulfate -forming) | H(+) + thioredoxin disulfide + adenosine 3',5'-bisphosphate + HSO(3)(-) <=> thioredoxin + 3'-phosphoadenosine-5'-phosphosulfate | intracellular | 1.8.4.8 | RPB_1044 or MetaCyc_GHF1_1419_MONOMER or MetaCyc_GHF1_1059_MONOMER | -
MNXR513_i: ATP:adenylylsulfate 3'-phosphotransferase | H(+) + 3'-phosphoadenosine-5'-phosphosulfate + ADP <=> adenosine 5'-phosphosulfate + ATP | intracellular | 2.7.1.25 | RPB_1042 or RPB_3922 or MetaCyc_GHF1_1057_MONOMER | -
MNXR4764_i: ATP:sulfate adenylyltransferase | H(+) + ATP + sulfate <=> diphosphate(3-) + adenosine 5'-phosphosulfate | intracellular | 2.7.7.4 | RPB_1042 or RPB_1043 or MetaCyc_GHF1_1058_MONOMER | -
MNXR966_i: 3'-Phospho-5'-adenylyl sulfate 3'-phosphohydrolase | H2O + 3'-phosphoadenosine-5'-phosphosulfate <=> adenosine 5'-phosphosulfate + phosphate | intracellular | 3.1.3.7 | RPB_3922 or RPB_1042 | -
MNXR4859_i: ADP:sulfate adenylyltransferase | H(+) + sulfate + ADP <=> adenosine 5'-phosphosulfate + phosphate | intracellular | 2.7.7.5 | RPB_1042 or RPB_1043 | -
MNXR5457_i: Adenylylsulfate sulfohydrolase | H2O + adenosine 5'-phosphosulfate <=> 2 H(+) + AMP + sulfate | intracellular | 3.6.2.1 | RPB_1042 or RPB_1043 | -
MNXR56739_i: Hydrogen-sulfide:ferredoxin oxidoreductase | 8 H(+) + 3 reduced ferredoxin + HSO(3)(-) <=> 3 oxidized ferredoxin + 3 H2O + hydrogen sulfide | intracellular | 1.8.7.1 | RPB_1401 or RPB_1753 or MetaCyc_GHF1_1419_MONOMER | -
MNXR56720_i: hydrogen-sulfide:acceptor oxidoreductase | 3 H2O + hydrogen sulfide + an oxidized electron acceptor <=> 6 H(+) + AH2 + HSO(3)(-) | intracellular | 1.8.99.1 | RPB_1401 or RPB_1753 or MetaCyc_GHF1_1419_MONOMER | -
MNXR3051_i: Succinyl-CoA:L-homoserine O-succinyltransferase | CoA + O-succinyl-L-homoserinate(1-) <=> L-homoserine zwitterion + succinyl-CoA(5-) | intracellular | 2.3.1.46 | RPB_1002 | -